One subsystem of AGORA2 Clostridium perfringens SM101, a genome-scale metabolic model of Clostridium perfringens SM101, version 2.01: 14 reactions and 14 genes.

1. Deoxyribokinase, EC 2.7.1.15
   ATP + 2-deoxy-D-ribose => 2-deoxy-D-ribose 5-phosphate(2-) + ADP + H+  (cytosol)
   Genes: CPR_RS08005

2. 2-Deoxy-D-ribose-5-phosphate acetaldehyde-lyase, EC 4.1.2.4
   2-deoxy-D-ribose 5-phosphate(2-) <=> Acetaldehyde + Glyceraldehyde 3-phosphate  (cytosol)
   Genes: CPR_RS10125

3. 2-dehydro-3-deoxy-D-gluconate-6-phosphate, EC 4.1.2.14
   2-Dehydro-3-deoxy-D-gluconate 6-phosphate <=> Glyceraldehyde 3-phosphate + Pyruvate  (cytosol)
   Genes: 289380.15.377_1.peg

4. Transaldolase, EC 2.2.1.2
   Glyceraldehyde 3-phosphate + Sedoheptulose 7-phosphate <=> D-Erythrose 4-phosphate + D-Fructose 6-phosphate  (cytosol)
   Genes: 289380.15.659_41.peg

5. Sedoheptulose 1,7-bisphosphate D-glyceraldehyde-3-phosphate-lyase, EC 4.1.2.13
   Sedoheptulose 1,7-bisphosphate <=> Dihydroxyacetone phosphate + D-Erythrose 4-phosphate  (cytosol)
   Genes: CPR_RS06760

6. Transketolase, EC 2.2.1.1
   D-Erythrose 4-phosphate + D-xylulose 5-phosphate(2-) <=> D-Fructose 6-phosphate + Glyceraldehyde 3-phosphate  (cytosol)
   Genes: 289380.15.270_44.peg or 289380.15.271_43.peg

7. Transketolase, EC 2.2.1.1
   alpha-D-Ribose 5-phosphate + D-xylulose 5-phosphate(2-) <=> Glyceraldehyde 3-phosphate + Sedoheptulose 7-phosphate  (cytosol)
   Genes: 289380.15.270_44.peg or 289380.15.271_43.peg

8. ATPSedoheptulose 7-phosphate 1-phosphotransferase, EC 2.7.1.11
   ATP + Sedoheptulose 7-phosphate => ADP + H+ + Sedoheptulose 1,7-bisphosphate  (cytosol)
   Genes: CPR_RS01785 or CPR_RS06055

9. 2-Deoxy-D-Ribose 1-Phosphate 1, 5-Phosphomutase Ec:5.4.2.7
   2-Deoxy-D-ribose 1-phosphate <=> 2-deoxy-D-ribose 5-phosphate(2-)  (cytosol)
   Genes: CPR_RS01940

10. Phosphopentomutase, EC 5.4.2.-, 5.4.2.2, 5.4.2.7
   alpha-D-Ribose 1-phosphate <=> alpha-D-Ribose 5-phosphate  (cytosol)
   Genes: CPR_RS01940

11. Phosphoribosylpyrophosphate Synthetase, EC 2.7.6.1
   ATP + alpha-D-Ribose 5-phosphate <=> AMP + H+ + 5-Phospho-alpha-D-ribose 1-diphosphate  (cytosol)
   Genes: CPR_RS12505 or CPR_RS07580

12. Ribose-5-Phosphate Isomerase, EC 5.3.1.6
   alpha-D-Ribose 5-phosphate <=> D-ribulose 5-phosphate(2-)  (cytosol)
   Genes: CPR_RS10870

13. Ribulose 5-Phosphate 3-Epimerase, EC 5.1.3.1
   D-ribulose 5-phosphate(2-) <=> D-xylulose 5-phosphate(2-)  (cytosol)
   Genes: CPR_RS08535

14. Ribokinase, EC 2.7.1.15
   ATP + D-ribose => ADP + H+ + alpha-D-Ribose 5-phosphate  (cytosol)
   Genes: CPR_RS08005

Subsystem: Pentose phosphate pathway